# Cardiolipin Biosynthesis CL(18:2(9Z,12Z)/20:0/20:4(8Z,11Z,14Z,17Z)/20:5(5Z,8Z,11Z,14Z,17Z)) (SMP0085380, PW086398)

Organism: Caenorhabditis elegans
Category: Metabolite Pathway / Metabolic

## Description
Cardiolipin (CL) is an important component of the inner mitochondrial membrane where it constitutes about 20% of the total lipid composition. It is essential for the optimal function of numerous enzymes that are involved in mitochondrial energy metabolism (Wikipedia). Cardiolipin biosynthesis occurs mainly in the mitochondria, but there also exists an alternative synthesis route for CDP-diacylglycerol that takes place in the endoplasmic reticulum. This second route may supplement this pathway. All membrane-localized enzymes are coloured dark green in the image. First, dihydroxyacetone phosphate (or glycerone phosphate) from glycolysis is used by the cytosolic enzyme glycerol-3-phosphate dehydrogenase [NAD(+)] to synthesize sn-glycerol 3-phosphate. Second, the mitochondrial outer membrane enzyme glycerol-3-phosphate acyltransferase esterifies an acyl-group to the sn-1 position of sn-glycerol 3-phosphate to form 1-acyl-sn-glycerol 3-phosphate (lysophosphatidic acid or LPA). Third, the enzyme 1-acyl-sn-glycerol-3-phosphate acyltransferase converts LPA into phosphatidic acid (PA or 1,2-diacyl-sn-glycerol 3-phosphate) by esterifying an acyl-group to the sn-2 position of the glycerol backbone. PA is then transferred to the inner mitochondrial membrane to continue cardiolipin synthesis. Fourth, magnesium-dependent phosphatidate cytidylyltransferase catalyzes the conversion of PA into CDP-diacylglycerol. Fifth, CDP-diacylglycerol--glycerol-3-phosphate 3-phosphatidyltransferase synthesizes phosphatidylglycerophosphate (PGP). Sixth, phosphatidylglycerophosphatase and protein-tyrosine phosphatase dephosphorylates PGP to form phosphatidylglycerol (PG). Last, cardiolipin synthase catalyzes the synthesis of cardiolipin by transferring a phosphatidyl group from a second CDP-diacylglycerol to PG.

## Proteins
Probable glycerol-3-phosphate dehydrogenase 2 (gpdh-2, P34517); Probable cardiolipin synthase (CMP-forming) (crls-1, O01916); Uncharacterized protein (F13D11.3, Q19388); CDP-diacylglycerol--glycerol-3-phosphate 3-phosphatidyltransferase (pgs-1, Q9BL79); Phosphatidate cytidylyltransferase (cdgs-1, P53439); Putative 1-acyl-sn-glycerol-3-phosphate acyltransferase acl-1 (acl-1, Q93841); Probable glycerol-3-phosphate acyltransferase, mitochondrial (acl-6, Q22949)

## Metabolites
CDP-DG(18:2(9Z,12Z)/20:0); CDP-DG(20:4(8Z,11Z,14Z,17Z)/20:5(5Z,8Z,11Z,14Z,17Z)); CL(18:2(9Z,12Z)/20:0/20:4(8Z,11Z,14Z,17Z)/20:5(5Z,8Z,11Z,14Z,17Z)); Coenzyme A; Cytidine monophosphate; Cytidine triphosphate; Dihydroxyacetone phosphate; Eicosanoyl-CoA; Glycerol 3-phosphate; Hydrogen Ion; LPA(18:2(9Z,12Z)/0:0); Linoleoyl-CoA; NAD; NADH; PA(18:2(9Z,12Z)/20:0); PG(18:2(9Z,12Z)/20:0); PGP(18:2(9Z,12Z)/20:0); Phosphate; Pyrophosphate; Water

## Reactions and transport
1. NADH + Dihydroxyacetone phosphate + Hydrogen Ion => NAD + Glycerol 3-phosphate; catalysed by Glycerol-3-phosphate dehydrogenase [NAD(+)], cytoplasmic (gpdh-2)
2. Linoleoyl-CoA + Glycerol 3-phosphate => Coenzyme A + LPA(18:2(9Z,12Z)/0:0); catalysed by Probable glycerol-3-phosphate acyltransferase, mitochondrial (acl-6)
3. Eicosanoyl-CoA + LPA(18:2(9Z,12Z)/0:0) => Coenzyme A + PA(18:2(9Z,12Z)/20:0); catalysed by Putative 1-acyl-sn-glycerol-3-phosphate acyltransferase acl-1 (acl-1)
4. Transport: PA(18:2(9Z,12Z)/20:0) [Mitochondrial Outer Membrane] => PA(18:2(9Z,12Z)/20:0) [Mitochondrial Inner Membrane]
5. PA(18:2(9Z,12Z)/20:0) + Cytidine triphosphate => CDP-DG(18:2(9Z,12Z)/20:0) + Pyrophosphate; catalysed by Phosphatidate cytidylyltransferase (cdgs-1); EC 2.7.7.41
6. CDP-DG(18:2(9Z,12Z)/20:0) + Glycerol 3-phosphate => PGP(18:2(9Z,12Z)/20:0) + Cytidine monophosphate; catalysed by CDP-diacylglycerol--glycerol-3-phosphate 3-phosphatidyltransferase (pgs-1); EC 2.7.8.5
7. PGP(18:2(9Z,12Z)/20:0) + Water => PG(18:2(9Z,12Z)/20:0) + Phosphate; catalysed by Uncharacterized protein (F13D11.3)
8. PG(18:2(9Z,12Z)/20:0) + CDP-DG(20:4(8Z,11Z,14Z,17Z)/20:5(5Z,8Z,11Z,14Z,17Z)) => Cytidine monophosphate + CL(18:2(9Z,12Z)/20:0/20:4(8Z,11Z,14Z,17Z)/20:5(5Z,8Z,11Z,14Z,17Z)); catalysed by Probable cardiolipin synthase (CMP-forming) (crls-1)

## Linked pathways
Glycolysis via Dihydroxyacetone phosphate

## References
PMID 22409430, PMID 28978773, PMID 26121959, PMID 7906398, PMID 9851916, PMID 24449268